A KEGG organism pathway
Organism: Ralstonia pickettii 12D (Prokaryotes > Bacteria > Betaproteobacteria > Ralstonia)
Genes are placed on KEGG's reference pathway by orthology. The organism may not use every step.

[Genes]
* Rpic12D_1054: single-stranded-DNA-specific exonuclease RecJ [K07462; EC 3.1.-.-]
* Rpic12D_0304: single-strand binding protein [K03111]
* Rpic12D_0643: single-strand binding protein/Primosomal replication protein n [K03111]
* Rpic12D_4671: single-strand binding protein [K03111]
* Rpic12D_5215: single-strand binding protein [K03111]
* Rpic12D_5424: single-strand binding protein [K03111]
* Rpic12D_0995: DNA repair protein RecO [K03584]
* Rpic12D_1130: recombination protein RecR [K06187]
* Rpic12D_0455: recA protein [K03553]
* Rpic12D_2042: DNA polymerase I [K02335; EC 2.7.7.7]
* Rpic12D_0392: Holliday junction DNA helicase RuvA [K03550]
* Rpic12D_0391: Holliday junction DNA helicase RuvB [K03551; EC 5.6.2.4]
* Rpic12D_0394: crossover junction endodeoxyribonuclease RuvC [K01159; EC 3.1.21.10]
* Rpic12D_2545: ATP-dependent DNA helicase RecG [K03655; EC 5.6.2.4]
* Rpic12D_2008: DNA polymerase III, alpha subunit [K02337; EC 2.7.7.7]
* Rpic12D_0002: DNA polymerase III, beta subunit [K02338; EC 2.7.7.7]
* Rpic12D_1127: DNA polymerase III, subunits gamma and tau [K02343; EC 2.7.7.7]
* Rpic12D_2571: DNA polymerase III, delta subunit [K02340; EC 2.7.7.7]
* Rpic12D_1465: DNA polymerase III, delta prime subunit [K02341; EC 2.7.7.7]
* Rpic12D_0451: Exonuclease RNase T and DNA polymerase III [K02342; EC 2.7.7.7]
* Rpic12D_1751: DNA polymerase III, epsilon subunit [K02342; EC 2.7.7.7]
* Rpic12D_4798: Exonuclease RNase T and DNA polymerase III [K02342; EC 2.7.7.7]
* Rpic12D_2218: DNA polymerase III chi subunit HolC [K02339; EC 2.7.7.7]
* Rpic12D_3173: primosomal protein N' [K04066; EC 5.6.2.4]
* Rpic12D_1244: conserved hypothetical protein [K02686]

The pathway described above: Homologous recombination - Ralstonia pickettii 12D
KEGG pathway rpf03440
Class: Genetic Information Processing > Replication and repair
